Propanoate metabolism in Lacticaseibacillus paracasei
Subsystem of Lactobacillus paracasei strain RI-210 (Tjmoutinho/Lactobacillus), a genome-scale metabolic model of Lacticaseibacillus paracasei. It holds 8 reactions and 11 genes.
The model file names no subsystems; reactions are grouped by the subsystem or pathway that their identifiers have in BiGG, VMH, KEGG or MetaCyc, so a group may be only a fragment of its pathway.

- Pyruvate + D-methylmalonyl-CoA ⇌ Oxaloacetate + Propionyl-CoA in the cytosol. (S)-2-Methyl-3-oxopropanoyl-CoA:pyruvate carboxyltransferase (EC 2.1.3.1), encoded by 1597__SBML_DOTjSBML_DOT__peg_._1492.
- Pyruvate + Malonyl-CoA ⇌ Acetyl-CoA + Oxaloacetate in the cytosol. Malonyl-CoA:pyruvate carboxytransferase (EC 2.1.3.1), encoded by 1597__SBML_DOTjSBML_DOT__peg_._1492.
- CoA + 2-Oxobutyrate ⇌ Formate + Propionyl-CoA in the cytosol. propanoyl-CoA:formate C-propanoyltransferase (EC 2.3.1.-, 2.3.1.54), encoded by 1597__SBML_DOTjSBML_DOT__peg_._1538.
- Phosphate + Propionyl-CoA ⇌ CoA + Propionyl phosphate in the cytosol. propanoyl-CoA:phosphate propanoyltransferase (EC 2.3.1.-, 2.3.1.222, 2.3.1.8), encoded by 1597__SBML_DOTjSBML_DOT__peg_._2439.
- ATP + Propionate ⇌ ADP + Propionyl phosphate in the cytosol. ATP:propanoate phosphotransferase (EC 2.7.2.1, 2.7.2.15), encoded by 1597__SBML_DOTjSBML_DOT__peg_._1141 or 1597__SBML_DOTjSBML_DOT__peg_._629.
- NADP + CoA + 3-Oxopropanoate ⇌ NADPH + H+ + Malonyl-CoA in the cytosol. 3-oxopropanoate:NADP+ oxidoreductase (CoA-malonylating) (EC 1.2.1.-, 1.2.1.18, 1.2.1.75), encoded by 1597__SBML_DOTjSBML_DOT__peg_._563.
- H2O + D-methylmalonyl-CoA ⇌ CoA + H+ + Methylmalonate in the cytosol. (S)-Methylmalonyl-CoA hydrolase (EC 3.1.2.17), encoded by 1597__SBML_DOTjSBML_DOT__peg_._2849.
- NAD + 2-Hydroxybutyrate ⇌ NADH + H+ + 2-Oxobutyrate in the cytosol. 2-Hydroxybutyrate:NAD+ oxidoreductase (EC 1.1.1.27), encoded by 1597__SBML_DOTjSBML_DOT__peg_._1638 or 1597__SBML_DOTjSBML_DOT__peg_._2940 or 1597__SBML_DOTjSBML_DOT__peg_._407 or 1597__SBML_DOTjSBML_DOT__peg_._880.

Genes: 1597__SBML_DOTjSBML_DOT__peg_._1492, 1597__SBML_DOTjSBML_DOT__peg_._1538, 1597__SBML_DOTjSBML_DOT__peg_._563, 1597__SBML_DOTjSBML_DOT__peg_._2439, 1597__SBML_DOTjSBML_DOT__peg_._1141, 1597__SBML_DOTjSBML_DOT__peg_._629, 1597__SBML_DOTjSBML_DOT__peg_._2849, 1597__SBML_DOTjSBML_DOT__peg_._1638, 1597__SBML_DOTjSBML_DOT__peg_._2940, 1597__SBML_DOTjSBML_DOT__peg_._407, 1597__SBML_DOTjSBML_DOT__peg_._880